AGORA 1.03 Eubacterium sulci ATCC 35585: Thiamine metabolism
Organism: Eubacterium sulci ATCC 35585
8 reactions and 13 genes.

1. 4-amino-5-hydroxymethyl-2-methylpyrimidine synthetase
   5-amino-1-(5-phospho-D-ribosyl)imidazole + H2O → 4-Amino-5-hydroxymethyl-2-methylpyrimidine + glycolaldehyde + 0.5 O2 + phosphate  (cytosol)
   Genes: g.216330.CDS.546

2. hydroxymethylpyrimidine kinase (ATP), EC 2.7.1.49
   4-Amino-5-hydroxymethyl-2-methylpyrimidine + ATP → 4-Amino-2-methyl-5-phosphomethylpyrimidine + ADP + H+  (cytosol)
   Genes: g.216330.CDS.871

3. phosphomethylpyrimidine kinase, EC 2.7.4.7
   4-Amino-2-methyl-5-phosphomethylpyrimidine + ATP → 2-Methyl-4-amino-5-hydroxymethylpyrimidine diphosphate + ADP  (cytosol)
   Genes: g.216330.CDS.871

4. thiamine-phosphate diphosphorylase, EC 2.5.1.3
   2-Methyl-4-amino-5-hydroxymethylpyrimidine diphosphate + 4-Methyl-5-(2-phosphoethyl)-thiazole + H+ → Diphosphate + Thiamin monophosphate  (cytosol)
   Genes: g.216330.CDS.24 or g.216330.CDS.84

5. thiamine-phosphate kinase, EC 2.7.4.16
   ATP + Thiamin monophosphate → ADP + Thiamine diphosphate  (cytosol)
   Genes: g.216330.CDS.1431

6. hydroxyethylthiazole kinase, EC 2.7.1.50
   4-Methyl-5-(2-hydroxyethyl)-thiazole + ATP → 4-Methyl-5-(2-phosphoethyl)-thiazole + ADP + H+  (cytosol)
   Genes: g.216330.CDS.374

7. thiazole phosphate synthesis
   ATP + L-cysteine + 1-deoxy-D-xylulose 5-phosphate + L-tyrosine → 4-Hydroxy-benzyl alcohol + 4-Methyl-5-(2-phosphoethyl)-thiazole + L-alanine + AMP + CO2 + H2O + H+ + Diphosphate  (cytosol)
   Genes: g.216330.CDS.972 and g.216330.CDS.534 and g.216330.CDS.441 and unknown gene and (g.216330.CDS.236 or g.216330.CDS.615) and g.216330.CDS.325

8. Thiamin Pyrophosphokinase (Ec 2.7.6.2)
   ATP + Thiamin → AMP + H+ + Thiamine diphosphate  (cytosol)
   Genes: g.216330.CDS.473

Genes: g.216330.CDS.546, g.216330.CDS.374, g.216330.CDS.871, g.216330.CDS.972, g.216330.CDS.534, g.216330.CDS.441, g.216330.CDS.236, g.216330.CDS.615, g.216330.CDS.325, g.216330.CDS.473, g.216330.CDS.1431, g.216330.CDS.24, g.216330.CDS.84